One subsystem of KBase model GCF_000266905.1, a genome-scale metabolic model of Mycolicibacterium chubuense NBB4: 3 reactions and 4 genes.
The model file names no subsystems; reactions are grouped by the subsystem or pathway that their identifiers have in BiGG, VMH, KEGG or MetaCyc, so a group may be only a fragment of its pathway.

1. Sedoheptulose 1,7-bisphosphate D-glyceraldehyde-3-phosphate-lyase, EC 4.1.2.-, 4.1.2.13
   Sedoheptulose 1,7-bisphosphate ⇌ Glycerone-phosphate + D-Erythrose4-phosphate  (cytosol)
   Genes: MYCCH_RS02115 or MYCCH_RS12680

2. D-Fructose 6-phosphate:D-glyceraldehyde-3-phosphate glycolaldehyde transferase, EC 2.2.1.1
   D-fructose-6-phosphate + Glyceraldehyde3-phosphate ⇌ D-Xylulose5-phosphate + D-Erythrose4-phosphate  (cytosol)
   Genes: MYCCH_RS11950

3. D-fructose-6-phosphate D-erythrose-4-phosphate-lyase (adding phosphate; acetyl-phosphate-forming), EC 4.1.2.22
   Phosphate + D-fructose-6-phosphate → H2O + Acetylphosphate + D-Erythrose4-phosphate  (cytosol)
   Genes: MYCCH_RS13750

Subsystem: Carbon fixation in photosynthetic organisms